A KEGG organism pathway
Organism: Drosophila erecta (Eukaryotes > Animals > Insects > Diptera)
Genes are placed on KEGG's reference pathway by orthology. The organism may not use every step.

[Reactions]
* Sulfate => Adenylyl sulfate. ATP + Sulfate <=> Diphosphate + Adenylyl sulfate (R00529, EC 2.7.7.4). Catalysed by 3'-phosphoadenosine 5'-phosphosulfate synthase: Papss (6545857).
* Adenylyl sulfate => 3'-Phosphoadenylyl sulfate. ATP + Adenylyl sulfate <=> ADP + 3'-Phosphoadenylyl sulfate (R00509, EC 2.7.1.25). Catalysed by 3'-phosphoadenosine 5'-phosphosulfate synthase: Papss.

This pathway is Sulfur cycle - Drosophila erecta.
KEGG pathway der01320
Class: Pathway map
